One subsystem of EMBL GEMs Lactobacillus acidophilus NCFM, a genome-scale metabolic model of Lactobacillus acidophilus NCFM: 3 reactions and 4 genes.
The model file names no subsystems; reactions are grouped by the subsystem or pathway that their identifiers have in BiGG, VMH, KEGG or MetaCyc, so a group may be only a fragment of its pathway.

- Citrate -> Acetate + Oxaloacetate in the cytosol. Citrate lyase (EC 4.1.3.6), encoded by YP_193803.1 and YP_193804.1 and YP_193805.1.
- Fumarate + H2O <-> L-Malate in the cytosol. Fumarase (EC 4.2.1.2), encoded by YP_193795.1.
- 2-Oxoglutarate + H+ -> CO2 + Succinic semialdehyde in the cytosol. 2 oxoglutarate decarboxylase (EC 4.1.1.71), no gene assigned.

Genes: YP_193803.1, YP_193804.1, YP_193805.1, YP_193795.1

Subsystem: Citric Acid Cycle